Reactions with no subsystem in Saccharomyces cerevisiae S288C (part 5 of 11)
Subsystem of The Consensus Genome-Scale Metabolic Model of Yeast (SystemsBioinformatics/pub-data), a genome-scale metabolic model of Saccharomyces cerevisiae S288C. It holds 1897 reactions and 414 genes.

reaction | equation | compartment | EC | gene rule | PMID
r_4018: triglyceride (1-18:0, 2-16:1, 3-16:1) [endoplasmic reticulum membrane] SLIME rxn | triglyceride (1-18:0, 2-16:1, 3-16:1) [endoplasmic reticulum membrane] -> 0.831358 triglyceride backbone [endoplasmic reticulum membrane] + 0.508826 C16:1 chain [cytoplasm] + 0.284483 C18:0 chain [cytoplasm] | several | - | - | -
r_4019: triglyceride (1-18:0, 2-18:1, 3-16:1) [endoplasmic reticulum membrane] SLIME rxn | triglyceride (1-18:0, 2-18:1, 3-16:1) [endoplasmic reticulum membrane] -> 0.859411 triglyceride backbone [endoplasmic reticulum membrane] + 0.254413 C16:1 chain [cytoplasm] + 0.284483 C18:0 chain [cytoplasm] + 0.282467 C18:1 chain [cytoplasm] | several | - | - | -
r_4020: triglyceride (1-18:1, 2-16:1, 3-16:1) [endoplasmic reticulum membrane] SLIME rxn | triglyceride (1-18:1, 2-16:1, 3-16:1) [endoplasmic reticulum membrane] -> 0.829342 triglyceride backbone [endoplasmic reticulum membrane] + 0.508826 C16:1 chain [cytoplasm] + 0.282467 C18:1 chain [cytoplasm] | several | - | - | -
r_4021: triglyceride (1-18:1, 2-18:1, 3-16:1) [endoplasmic reticulum membrane] SLIME rxn | triglyceride (1-18:1, 2-18:1, 3-16:1) [endoplasmic reticulum membrane] -> 0.857395 triglyceride backbone [endoplasmic reticulum membrane] + 0.254413 C16:1 chain [cytoplasm] + 0.564934 C18:1 chain [cytoplasm] | several | - | - | -
r_4022: triglyceride (1-16:0, 2-16:1, 3-18:0) [endoplasmic reticulum membrane] SLIME rxn | triglyceride (1-16:0, 2-16:1, 3-18:0) [endoplasmic reticulum membrane] -> 0.833373 triglyceride backbone [endoplasmic reticulum membrane] + 0.256429 C16:0 chain [cytoplasm] + 0.254413 C16:1 chain [cytoplasm] + 0.284483 C18:0 chain [cytoplasm] | several | - | - | -
r_4023: triglyceride (1-16:0, 2-18:1, 3-18:0) [endoplasmic reticulum membrane] SLIME rxn | triglyceride (1-16:0, 2-18:1, 3-18:0) [endoplasmic reticulum membrane] -> 0.861427 triglyceride backbone [endoplasmic reticulum membrane] + 0.256429 C16:0 chain [cytoplasm] + 0.284483 C18:0 chain [cytoplasm] + 0.282467 C18:1 chain [cytoplasm] | several | - | - | -
r_4024: triglyceride (1-16:1, 2-16:1, 3-18:0) [endoplasmic reticulum membrane] SLIME rxn | triglyceride (1-16:1, 2-16:1, 3-18:0) [endoplasmic reticulum membrane] -> 0.831358 triglyceride backbone [endoplasmic reticulum membrane] + 0.508826 C16:1 chain [cytoplasm] + 0.284483 C18:0 chain [cytoplasm] | several | - | - | -
r_4025: triglyceride (1-16:1, 2-18:1, 3-18:0) [endoplasmic reticulum membrane] SLIME rxn | triglyceride (1-16:1, 2-18:1, 3-18:0) [endoplasmic reticulum membrane] -> 0.859411 triglyceride backbone [endoplasmic reticulum membrane] + 0.254413 C16:1 chain [cytoplasm] + 0.284483 C18:0 chain [cytoplasm] + 0.282467 C18:1 chain [cytoplasm] | several | - | - | -
r_4026: triglyceride (1-18:0, 2-16:1, 3-18:0) [endoplasmic reticulum membrane] SLIME rxn | triglyceride (1-18:0, 2-16:1, 3-18:0) [endoplasmic reticulum membrane] -> 0.861427 triglyceride backbone [endoplasmic reticulum membrane] + 0.254413 C16:1 chain [cytoplasm] + 0.568965 C18:0 chain [cytoplasm] | several | - | - | -
r_4027: triglyceride (1-18:0, 2-18:1, 3-18:0) [endoplasmic reticulum membrane] SLIME rxn | triglyceride (1-18:0, 2-18:1, 3-18:0) [endoplasmic reticulum membrane] -> 0.889481 triglyceride backbone [endoplasmic reticulum membrane] + 0.568965 C18:0 chain [cytoplasm] + 0.282467 C18:1 chain [cytoplasm] | several | - | - | -
r_4028: triglyceride (1-18:1, 2-16:1, 3-18:0) [endoplasmic reticulum membrane] SLIME rxn | triglyceride (1-18:1, 2-16:1, 3-18:0) [endoplasmic reticulum membrane] -> 0.859411 triglyceride backbone [endoplasmic reticulum membrane] + 0.254413 C16:1 chain [cytoplasm] + 0.284483 C18:0 chain [cytoplasm] + 0.282467 C18:1 chain [cytoplasm] | several | - | - | -
r_4029: triglyceride (1-18:1, 2-18:1, 3-18:0) [endoplasmic reticulum membrane] SLIME rxn | triglyceride (1-18:1, 2-18:1, 3-18:0) [endoplasmic reticulum membrane] -> 0.887465 triglyceride backbone [endoplasmic reticulum membrane] + 0.284483 C18:0 chain [cytoplasm] + 0.564934 C18:1 chain [cytoplasm] | several | - | - | -
r_4030: triglyceride (1-16:0, 2-16:1, 3-18:1) [endoplasmic reticulum membrane] SLIME rxn | triglyceride (1-16:0, 2-16:1, 3-18:1) [endoplasmic reticulum membrane] -> 0.831358 triglyceride backbone [endoplasmic reticulum membrane] + 0.256429 C16:0 chain [cytoplasm] + 0.254413 C16:1 chain [cytoplasm] + 0.282467 C18:1 chain [cytoplasm] | several | - | - | -
r_4031: triglyceride (1-16:0, 2-18:1, 3-18:1) [endoplasmic reticulum membrane] SLIME rxn | triglyceride (1-16:0, 2-18:1, 3-18:1) [endoplasmic reticulum membrane] -> 0.859411 triglyceride backbone [endoplasmic reticulum membrane] + 0.256429 C16:0 chain [cytoplasm] + 0.564934 C18:1 chain [cytoplasm] | several | - | - | -
r_4032: triglyceride (1-16:1, 2-16:1, 3-18:1) [endoplasmic reticulum membrane] SLIME rxn | triglyceride (1-16:1, 2-16:1, 3-18:1) [endoplasmic reticulum membrane] -> 0.829342 triglyceride backbone [endoplasmic reticulum membrane] + 0.508826 C16:1 chain [cytoplasm] + 0.282467 C18:1 chain [cytoplasm] | several | - | - | -
r_4033: triglyceride (1-16:1, 2-18:1, 3-18:1) [endoplasmic reticulum membrane] SLIME rxn | triglyceride (1-16:1, 2-18:1, 3-18:1) [endoplasmic reticulum membrane] -> 0.857395 triglyceride backbone [endoplasmic reticulum membrane] + 0.254413 C16:1 chain [cytoplasm] + 0.564934 C18:1 chain [cytoplasm] | several | - | - | -
r_4034: triglyceride (1-18:0, 2-16:1, 3-18:1) [endoplasmic reticulum membrane] SLIME rxn | triglyceride (1-18:0, 2-16:1, 3-18:1) [endoplasmic reticulum membrane] -> 0.859411 triglyceride backbone [endoplasmic reticulum membrane] + 0.254413 C16:1 chain [cytoplasm] + 0.284483 C18:0 chain [cytoplasm] + 0.282467 C18:1 chain [cytoplasm] | several | - | - | -
r_4035: triglyceride (1-18:0, 2-18:1, 3-18:1) [endoplasmic reticulum membrane] SLIME rxn | triglyceride (1-18:0, 2-18:1, 3-18:1) [endoplasmic reticulum membrane] -> 0.887465 triglyceride backbone [endoplasmic reticulum membrane] + 0.284483 C18:0 chain [cytoplasm] + 0.564934 C18:1 chain [cytoplasm] | several | - | - | -
r_4036: triglyceride (1-18:1, 2-16:1, 3-18:1) [endoplasmic reticulum membrane] SLIME rxn | triglyceride (1-18:1, 2-16:1, 3-18:1) [endoplasmic reticulum membrane] -> 0.857395 triglyceride backbone [endoplasmic reticulum membrane] + 0.254413 C16:1 chain [cytoplasm] + 0.564934 C18:1 chain [cytoplasm] | several | - | - | -
r_4037: triglyceride (1-18:1, 2-18:1, 3-18:1) [endoplasmic reticulum membrane] SLIME rxn | triglyceride (1-18:1, 2-18:1, 3-18:1) [endoplasmic reticulum membrane] -> 0.885449 triglyceride backbone [endoplasmic reticulum membrane] + 0.8474 C18:1 chain [cytoplasm] | several | - | - | -
r_1543: (1->3)-beta-D-glucan transport | (1->3)-beta-D-glucan [cell envelope] <-> (1->3)-beta-D-glucan [cytoplasm] | several | - | - | -
r_1562: 1D-myo-inositol 1-phosphate transport | 1D-myo-inositol 1-phosphate [endoplasmic reticulum] <-> 1D-myo-inositol 1-phosphate [cytoplasm] | several | - | - | -
2DDA7Ptm: 2-dehydro-3-deoxy-D-arabino-heptonate7-phohsphate transport | 7-phospho-2-dehydro-3-deoxy-D-arabino-heptonic acid [cytoplasm] <-> 7-phospho-2-dehydro-3-deoxy-D-arabino-heptonic acid [mitochondrion] | several | - | - | -
2DHPtm: 2-dehydropantoate transport | 2-dehydropantoate [cytoplasm] <-> 2-dehydropantoate [mitochondrion] | several | - | - | -
3C3HMPt: 2-isopropylmalate transport | 2-isopropylmalate [cytoplasm] <-> 2-isopropylmalate [extracellular] | several | - | - | -
3C3HMPtm: 2-isopropylmalate transport | 2-isopropylmalate [cytoplasm] <-> 2-isopropylmalate [mitochondrion] | several | - | OAC1 [YKL120W] | -
2MBTOHt: 2-methyl-1-butanol transport | 2-methylbutanol [cytoplasm] <-> 2-methylbutanol [extracellular] | several | - | - | -
2MBTOHtm: 2-methyl-1-butanol transport | 2-methylbutanol [cytoplasm] <-> 2-methylbutanol [mitochondrion] | several | - | - | -
2MBALDt: 2-methylbutanal transport | 2-methylbutanal [cytoplasm] <-> 2-methylbutanal [extracellular] | several | - | - | -
2MBALDtm: 2-methylbutanal transport | 2-methylbutanal [cytoplasm] <-> 2-methylbutanal [mitochondrion] | several | - | - | -
2MPPALt: 2-methylpropanal transport | isobutyraldehyde [cytoplasm] <-> isobutyraldehyde [extracellular] | several | - | - | -
2MPPALtm: 2-methylpropanal transport | isobutyraldehyde [cytoplasm] <-> isobutyraldehyde [mitochondrion] | several | - | - | -
2PHETOHt: 2-phenylethanol transport | 2-phenylethanol [extracellular] <-> 2-phenylethanol [cytoplasm] | several | - | - | -
2PHETOHtm: 2-phenylethanol transport | 2-phenylethanol [mitochondrion] <-> 2-phenylethanol [cytoplasm] | several | - | - | -
3C4MOPtm: 3-carboxy-4-methyl-2-oxopentanoate transport | (2S)-2-isopropyl-3-oxosuccinate [cytoplasm] <-> (2S)-2-isopropyl-3-oxosuccinate [mitochondrion] | several | - | - | -
3MOPt: 3-methyl-oxopentanoate trasport | (S)-3-methyl-2-oxopentanoate [extracellular] <-> (S)-3-methyl-2-oxopentanoate [cytoplasm] | several | - | - | -
3MOPtm: 3-methyl-2-oxopentanoate transport | (S)-3-methyl-2-oxopentanoate [cytoplasm] <-> (S)-3-methyl-2-oxopentanoate [mitochondrion] | several | - | - | -
3MBALDt: 3-methylbutanal transport | 3-methylbutanal [cytoplasm] <-> 3-methylbutanal [extracellular] | several | - | - | -
3MBALDtm: 3-methylbutanal transport | 3-methylbutanal [cytoplasm] <-> 3-methylbutanal [mitochondrion] | several | - | - | -
3OPHB_5tm: 3-octaprenyl-4-hydroxybenzoate transport | 3-hexaprenyl-4-hydroxybenzoic acid [cytoplasm] <-> 3-hexaprenyl-4-hydroxybenzoic acid [mitochondrion] | several | - | - | -
AHMMPS: 4-amino-5-hydroxymethyl-2-methylpyrimidine synthetase | 5'-phosphoribosyl-5-aminoimidazole -> 4-amino-5-hydroxymethyl-2-methylpyrimidine + glycolaldehyde + H+ + phosphate | cytoplasm | - | THI5 [YFL058W] | -
4H2OGLTtm: 4-hydroxy-2-oxoglutarate transport | 4-hydroxy-2-oxoglutarate [cytoplasm] <-> 4-hydroxy-2-oxoglutarate [mitochondrion] | several | - | - | -
4H2OGLTtp: 4-hydroxy-2-oxoglutarate transport | 4-hydroxy-2-oxoglutarate [cytoplasm] <-> 4-hydroxy-2-oxoglutarate [peroxisome] | several | - | - | -
NTD7: 5'-nucleotidase (AMP) | AMP + H2O -> adenosine + phosphate | cytoplasm | 3.1.3.5 | - | -
NTD3: 5'-nucleotidase (dCMP) | dCMP + H2O -> deoxycytidine + phosphate | cytoplasm | 3.1.3.5, 3.1.3.89 | - | -
FTHFCLm: 5-formethyltetrahydrofolate cyclo-ligase | 5-formyltetrahydrofolic acid + ATP -> 5,10-methenyl-THF + ADP + phosphate | mitochondrion | 6.3.3.2 | FAU1 [YER183C] | -
r_1628: 7,8-diaminononanoate transport | 7,8-diaminononanoate [extracellular] <-> 7,8-diaminononanoate [cytoplasm] | several | - | - | -
ACRNtp: acetylcarnitine transport | O-acetylcarnitine [peroxisome] -> O-acetylcarnitine [cytoplasm] | several | - | - | -
r_1644: ADP transport | ADP [cytoplasm] <-> ADP [nucleus] | several | - | - | -
r_1645: ADP transport | ADP [cytoplasm] <-> ADP [endoplasmic reticulum] | several | - | - | -
AMPtn: AMP transport | AMP [nucleus] <-> AMP [cytoplasm] | several | - | - | -
ATPtn: ATP diffusion | ATP [cytoplasm] <-> ATP [nucleus] | several | - | - | -
r_1661: ATP transport | ATP [cytoplasm] <-> ATP [endoplasmic reticulum] | several | - | - | -
HCO3Em: bicarbonate formation | CO2 + H2O <-> bicarbonate + H+ | mitochondrion | 4.2.1.1 | - | -
HCO3En: bicarbonate formation | CO2 + H2O <-> bicarbonate + H+ | nucleus | 4.2.1.1 | - | -
HCO3tn: bicarbonate transport | bicarbonate [cytoplasm] <-> bicarbonate [nucleus] | several | - | - | -
HCO3E: bicarbonate formation | CO2 + H2O <-> bicarbonate + H+ | cytoplasm | 4.2.1.1 | NCE103 [YNL036W] | -
HCO3Ee: bicarbonate formation | CO2 + H2O <-> bicarbonate + H+ | extracellular | 4.2.1.1 | - | -
r_1676: ceramide transport | ceramide-1 (C24) [Golgi] <-> ceramide-1 (C24) [endoplasmic reticulum] | several | - | - | -
r_0260: ceramide-1 hydroxylase (24C) | ceramide-1 (C24) + H+ + NADPH + oxygen -> ceramide-2' (C24) + H2O + NADP(+) | endoplasmic reticulum | 1.-.-.- | SCS7 [YMR272C] | -
r_1121: ceramide-2' (sphinganine:n-C24:0OH) transport | ceramide-2' (C24) [endoplasmic reticulum] <-> ceramide-2' (C24) [Golgi] | several | - | - | -
r_3444: IPC synthase (PI (1-16:0, 2-16:1) ceramide-2' (C24)) | ceramide-2' (C24) [Golgi] + 1-phosphatidyl-1D-myo-inositol (1-16:0, 2-16:1) [Golgi membrane] -> inositol-P-ceramide B' (C24) [Golgi] + diglyceride (1-16:0, 2-16:1) [Golgi membrane] | several | 2.-.-.- | KEI1 [YDR367W] and AUR1 [YKL004W] | -
r_1449: inositol-P-ceramide B' (C24) [Golgi] SLIME rxn | inositol-P-ceramide B' (C24) [Golgi] -> 0.910264 inositol-P-ceramide backbone [Golgi] + 0.284483 C18:0 chain [cytoplasm] + 0.368644 C24:0 chain [cytoplasm] | several | - | - | -
r_4053: inositol-P-ceramide transport | inositol-P-ceramide backbone [Golgi] -> inositol-P-ceramide backbone [cytoplasm] | several | - | - | -
r_1853: IPC transport | inositol-P-ceramide B' (C24) [Golgi] <-> inositol-P-ceramide B' (C24) [endoplasmic reticulum] | several | - | - | -
r_3445: IPC synthase (PI (1-16:1, 2-16:1) ceramide-2' (C24)) | ceramide-2' (C24) [Golgi] + 1-phosphatidyl-1D-myo-inositol (1-16:1, 2-16:1) [Golgi membrane] -> inositol-P-ceramide B' (C24) [Golgi] + diglyceride (1-16:1, 2-16:1) [Golgi membrane] | several | 2.-.-.- | KEI1 [YDR367W] and AUR1 [YKL004W] | -
r_3446: IPC synthase (PI (1-18:0, 2-16:1) ceramide-2' (C24)) | ceramide-2' (C24) [Golgi] + 1-phosphatidyl-1D-myo-inositol (1-18:0, 2-16:1) [Golgi membrane] -> inositol-P-ceramide B' (C24) [Golgi] + diglyceride (1-18:0, 2-16:1) [Golgi membrane] | several | 2.-.-.- | KEI1 [YDR367W] and AUR1 [YKL004W] | -
r_3447: IPC synthase (PI (1-18:1, 2-16:1) ceramide-2' (C24)) | ceramide-2' (C24) [Golgi] + 1-phosphatidyl-1D-myo-inositol (1-18:1, 2-16:1) [Golgi membrane] -> inositol-P-ceramide B' (C24) [Golgi] + diglyceride (1-18:1, 2-16:1) [Golgi membrane] | several | 2.-.-.- | KEI1 [YDR367W] and AUR1 [YKL004W] | -
r_3448: IPC synthase (PI (1-16:0, 2-18:1) ceramide-2' (C24)) | ceramide-2' (C24) [Golgi] + 1-phosphatidyl-1D-myo-inositol (1-16:0, 2-18:1) [Golgi membrane] -> inositol-P-ceramide B' (C24) [Golgi] + diglyceride (1-16:0, 2-18:1) [Golgi membrane] | several | 2.-.-.- | KEI1 [YDR367W] and AUR1 [YKL004W] | -
r_3449: IPC synthase (PI (1-16:1, 2-18:1) ceramide-2' (C24)) | ceramide-2' (C24) [Golgi] + 1-phosphatidyl-1D-myo-inositol (1-16:1, 2-18:1) [Golgi membrane] -> inositol-P-ceramide B' (C24) [Golgi] + diglyceride (1-16:1, 2-18:1) [Golgi membrane] | several | 2.-.-.- | KEI1 [YDR367W] and AUR1 [YKL004W] | -
r_3450: IPC synthase (PI (1-18:0, 2-18:1) ceramide-2' (C24)) | ceramide-2' (C24) [Golgi] + 1-phosphatidyl-1D-myo-inositol (1-18:0, 2-18:1) [Golgi membrane] -> inositol-P-ceramide B' (C24) [Golgi] + diglyceride (1-18:0, 2-18:1) [Golgi membrane] | several | 2.-.-.- | KEI1 [YDR367W] and AUR1 [YKL004W] | -
r_3451: IPC synthase (PI (1-18:1, 2-18:1) ceramide-2' (C24)) | ceramide-2' (C24) [Golgi] + 1-phosphatidyl-1D-myo-inositol (1-18:1, 2-18:1) [Golgi membrane] -> inositol-P-ceramide B' (C24) [Golgi] + diglyceride (1-18:1, 2-18:1) [Golgi membrane] | several | 2.-.-.- | KEI1 [YDR367W] and AUR1 [YKL004W] | -
r_4070: ceramide-2' (C24) [Golgi] SLIME rxn | ceramide-2' (C24) [Golgi] -> 0.668141 ceramide backbone [Golgi] + 0.284483 C18:0 chain [cytoplasm] + 0.368644 C24:0 chain [cytoplasm] | several | - | - | -
r_4051: ceramide transport | ceramide backbone [Golgi] -> ceramide backbone [cytoplasm] | several | - | - | -
r_1677: ceramide transport | ceramide-2 (C24) [Golgi] <-> ceramide-2 (C24) [endoplasmic reticulum] | several | - | - | -
r_0267: ceramide-3 synthase (24C) | ceramide-2 (C24) + H+ + NADPH + oxygen -> ceramide-3 (C24) + H2O + NADP(+) | endoplasmic reticulum | 1.-.-.- | SCS7 [YMR272C] | -
r_0269: ceramide-4 synthase (24C) | ceramide-3 (C24) + H+ + NADPH + oxygen -> ceramide-4 (C24) + H2O + NADP(+) | endoplasmic reticulum | 1.-.-.- | SCS7 [YMR272C] | -
r_1678: ceramide transport | ceramide-4 (C24) [Golgi] <-> ceramide-4 (C24) [endoplasmic reticulum] | several | - | - | -
r_1123: ceramide-3 (Phytosphingosine:n-C24:0OH) transport | ceramide-3 (C24) [endoplasmic reticulum] <-> ceramide-3 (C24) [Golgi] | several | - | - | -
r_3476: IPC synthase (PI (1-16:0, 2-16:1) ceramide-3 (C24)) | ceramide-3 (C24) [Golgi] + 1-phosphatidyl-1D-myo-inositol (1-16:0, 2-16:1) [Golgi membrane] -> inositol-P-ceramide C (C24) [Golgi] + diglyceride (1-16:0, 2-16:1) [Golgi membrane] | several | 2.-.-.- | KEI1 [YDR367W] and AUR1 [YKL004W] | -
r_1451: inositol-P-ceramide C (C24) [Golgi] SLIME rxn | inositol-P-ceramide C (C24) [Golgi] -> 0.926263 inositol-P-ceramide backbone [Golgi] + 0.284483 C18:0 chain [cytoplasm] + 0.368644 C24:0 chain [cytoplasm] | several | - | - | -
r_1854: IPC transport | inositol-P-ceramide C (C24) [Golgi] <-> inositol-P-ceramide C (C24) [endoplasmic reticulum] | several | - | - | -
r_3477: IPC synthase (PI (1-16:1, 2-16:1) ceramide-3 (C24)) | ceramide-3 (C24) [Golgi] + 1-phosphatidyl-1D-myo-inositol (1-16:1, 2-16:1) [Golgi membrane] -> inositol-P-ceramide C (C24) [Golgi] + diglyceride (1-16:1, 2-16:1) [Golgi membrane] | several | 2.-.-.- | KEI1 [YDR367W] and AUR1 [YKL004W] | -
r_3478: IPC synthase (PI (1-18:0, 2-16:1) ceramide-3 (C24)) | ceramide-3 (C24) [Golgi] + 1-phosphatidyl-1D-myo-inositol (1-18:0, 2-16:1) [Golgi membrane] -> inositol-P-ceramide C (C24) [Golgi] + diglyceride (1-18:0, 2-16:1) [Golgi membrane] | several | 2.-.-.- | KEI1 [YDR367W] and AUR1 [YKL004W] | -
r_3479: IPC synthase (PI (1-18:1, 2-16:1) ceramide-3 (C24)) | ceramide-3 (C24) [Golgi] + 1-phosphatidyl-1D-myo-inositol (1-18:1, 2-16:1) [Golgi membrane] -> inositol-P-ceramide C (C24) [Golgi] + diglyceride (1-18:1, 2-16:1) [Golgi membrane] | several | 2.-.-.- | KEI1 [YDR367W] and AUR1 [YKL004W] | -
r_3480: IPC synthase (PI (1-16:0, 2-18:1) ceramide-3 (C24)) | ceramide-3 (C24) [Golgi] + 1-phosphatidyl-1D-myo-inositol (1-16:0, 2-18:1) [Golgi membrane] -> inositol-P-ceramide C (C24) [Golgi] + diglyceride (1-16:0, 2-18:1) [Golgi membrane] | several | 2.-.-.- | KEI1 [YDR367W] and AUR1 [YKL004W] | -
r_3481: IPC synthase (PI (1-16:1, 2-18:1) ceramide-3 (C24)) | ceramide-3 (C24) [Golgi] + 1-phosphatidyl-1D-myo-inositol (1-16:1, 2-18:1) [Golgi membrane] -> inositol-P-ceramide C (C24) [Golgi] + diglyceride (1-16:1, 2-18:1) [Golgi membrane] | several | 2.-.-.- | KEI1 [YDR367W] and AUR1 [YKL004W] | -
r_3482: IPC synthase (PI (1-18:0, 2-18:1) ceramide-3 (C24)) | ceramide-3 (C24) [Golgi] + 1-phosphatidyl-1D-myo-inositol (1-18:0, 2-18:1) [Golgi membrane] -> inositol-P-ceramide C (C24) [Golgi] + diglyceride (1-18:0, 2-18:1) [Golgi membrane] | several | 2.-.-.- | KEI1 [YDR367W] and AUR1 [YKL004W] | -
r_3483: IPC synthase (PI (1-18:1, 2-18:1) ceramide-3 (C24)) | ceramide-3 (C24) [Golgi] + 1-phosphatidyl-1D-myo-inositol (1-18:1, 2-18:1) [Golgi membrane] -> inositol-P-ceramide C (C24) [Golgi] + diglyceride (1-18:1, 2-18:1) [Golgi membrane] | several | 2.-.-.- | KEI1 [YDR367W] and AUR1 [YKL004W] | -
r_4072: ceramide-3 (C24) [Golgi] SLIME rxn | ceramide-3 (C24) [Golgi] -> 0.684141 ceramide backbone [Golgi] + 0.284483 C18:0 chain [cytoplasm] + 0.368644 C24:0 chain [cytoplasm] | several | - | - | -
r_1679: ceramide transport | ceramide-1 (C26) [Golgi] <-> ceramide-1 (C26) [endoplasmic reticulum] | several | - | - | -
r_0262: ceramide-1 hydroxylase (26C) | ceramide-1 (C26) + H+ + NADPH + oxygen -> ceramide-2' (C26) + H2O + NADP(+) | endoplasmic reticulum | 1.-.-.- | SCS7 [YMR272C] | -
r_1122: ceramide-2' (sphinganine:n-C26:0OH) transport | ceramide-2' (C26) [endoplasmic reticulum] <-> ceramide-2' (C26) [Golgi] | several | - | - | -
r_3452: IPC synthase (PI (1-16:0, 2-16:1) ceramide-2' (C26)) | ceramide-2' (C26) [Golgi] + 1-phosphatidyl-1D-myo-inositol (1-16:0, 2-16:1) [Golgi membrane] -> inositol-P-ceramide B' (C26) [Golgi] + diglyceride (1-16:0, 2-16:1) [Golgi membrane] | several | 2.-.-.- | KEI1 [YDR367W] and AUR1 [YKL004W] | -
r_1450: inositol-P-ceramide B' (C26) [Golgi] SLIME rxn | inositol-P-ceramide B' (C26) [Golgi] -> 0.938317 inositol-P-ceramide backbone [Golgi] + 0.284483 C18:0 chain [cytoplasm] + 0.396698 C26:0 chain [cytoplasm] | several | - | - | -
r_1858: IPC transport | inositol-P-ceramide B' (C26) [Golgi] <-> inositol-P-ceramide B' (C26) [endoplasmic reticulum] | several | - | - | -
r_3453: IPC synthase (PI (1-16:1, 2-16:1) ceramide-2' (C26)) | ceramide-2' (C26) [Golgi] + 1-phosphatidyl-1D-myo-inositol (1-16:1, 2-16:1) [Golgi membrane] -> inositol-P-ceramide B' (C26) [Golgi] + diglyceride (1-16:1, 2-16:1) [Golgi membrane] | several | 2.-.-.- | KEI1 [YDR367W] and AUR1 [YKL004W] | -
r_3454: IPC synthase (PI (1-18:0, 2-16:1) ceramide-2' (C26)) | ceramide-2' (C26) [Golgi] + 1-phosphatidyl-1D-myo-inositol (1-18:0, 2-16:1) [Golgi membrane] -> inositol-P-ceramide B' (C26) [Golgi] + diglyceride (1-18:0, 2-16:1) [Golgi membrane] | several | 2.-.-.- | KEI1 [YDR367W] and AUR1 [YKL004W] | -
r_3455: IPC synthase (PI (1-18:1, 2-16:1) ceramide-2' (C26)) | ceramide-2' (C26) [Golgi] + 1-phosphatidyl-1D-myo-inositol (1-18:1, 2-16:1) [Golgi membrane] -> inositol-P-ceramide B' (C26) [Golgi] + diglyceride (1-18:1, 2-16:1) [Golgi membrane] | several | 2.-.-.- | KEI1 [YDR367W] and AUR1 [YKL004W] | -
r_3456: IPC synthase (PI (1-16:0, 2-18:1) ceramide-2' (C26)) | ceramide-2' (C26) [Golgi] + 1-phosphatidyl-1D-myo-inositol (1-16:0, 2-18:1) [Golgi membrane] -> inositol-P-ceramide B' (C26) [Golgi] + diglyceride (1-16:0, 2-18:1) [Golgi membrane] | several | 2.-.-.- | KEI1 [YDR367W] and AUR1 [YKL004W] | -
r_3457: IPC synthase (PI (1-16:1, 2-18:1) ceramide-2' (C26)) | ceramide-2' (C26) [Golgi] + 1-phosphatidyl-1D-myo-inositol (1-16:1, 2-18:1) [Golgi membrane] -> inositol-P-ceramide B' (C26) [Golgi] + diglyceride (1-16:1, 2-18:1) [Golgi membrane] | several | 2.-.-.- | KEI1 [YDR367W] and AUR1 [YKL004W] | -
r_3458: IPC synthase (PI (1-18:0, 2-18:1) ceramide-2' (C26)) | ceramide-2' (C26) [Golgi] + 1-phosphatidyl-1D-myo-inositol (1-18:0, 2-18:1) [Golgi membrane] -> inositol-P-ceramide B' (C26) [Golgi] + diglyceride (1-18:0, 2-18:1) [Golgi membrane] | several | 2.-.-.- | KEI1 [YDR367W] and AUR1 [YKL004W] | -
r_3459: IPC synthase (PI (1-18:1, 2-18:1) ceramide-2' (C26)) | ceramide-2' (C26) [Golgi] + 1-phosphatidyl-1D-myo-inositol (1-18:1, 2-18:1) [Golgi membrane] -> inositol-P-ceramide B' (C26) [Golgi] + diglyceride (1-18:1, 2-18:1) [Golgi membrane] | several | 2.-.-.- | KEI1 [YDR367W] and AUR1 [YKL004W] | -
r_4071: ceramide-2' (C26) [Golgi] SLIME rxn | ceramide-2' (C26) [Golgi] -> 0.696195 ceramide backbone [Golgi] + 0.284483 C18:0 chain [cytoplasm] + 0.396698 C26:0 chain [cytoplasm] | several | - | - | -
r_1680: ceramide transport | ceramide-2 (C26) [Golgi] <-> ceramide-2 (C26) [endoplasmic reticulum] | several | - | - | -
r_0268: ceramide-3 synthase (26C) | ceramide-2 (C26) + H+ + NADPH + oxygen -> ceramide-3 (C26) + H2O + NADP(+) | endoplasmic reticulum | 1.-.-.- | SCS7 [YMR272C] | -
r_0270: ceramide-4 synthase (26C) | ceramide-3 (C26) + H+ + NADPH + oxygen -> ceramide-4 (C26) + H2O + NADP(+) | endoplasmic reticulum | 1.-.-.- | SCS7 [YMR272C] | -
r_1681: ceramide transport | ceramide-4 (C26) [Golgi] <-> ceramide-4 (C26) [endoplasmic reticulum] | several | - | - | -
r_1124: ceramide-3 (Phytosphingosine:n-C26:0OH) transport | ceramide-3 (C26) [endoplasmic reticulum] <-> ceramide-3 (C26) [Golgi] | several | - | - | -
r_3484: IPC synthase (PI (1-16:0, 2-16:1) ceramide-3 (C26)) | ceramide-3 (C26) [Golgi] + 1-phosphatidyl-1D-myo-inositol (1-16:0, 2-16:1) [Golgi membrane] -> inositol-P-ceramide C (C26) [Golgi] + diglyceride (1-16:0, 2-16:1) [Golgi membrane] | several | 2.-.-.- | KEI1 [YDR367W] and AUR1 [YKL004W] | -
r_1452: inositol-P-ceramide C (C26) [Golgi] SLIME rxn | inositol-P-ceramide C (C26) [Golgi] -> 0.954317 inositol-P-ceramide backbone [Golgi] + 0.284483 C18:0 chain [cytoplasm] + 0.396698 C26:0 chain [cytoplasm] | several | - | - | -
r_1859: IPC transport | inositol-P-ceramide C (C26) [Golgi] <-> inositol-P-ceramide C (C26) [endoplasmic reticulum] | several | - | - | -
r_3485: IPC synthase (PI (1-16:1, 2-16:1) ceramide-3 (C26)) | ceramide-3 (C26) [Golgi] + 1-phosphatidyl-1D-myo-inositol (1-16:1, 2-16:1) [Golgi membrane] -> inositol-P-ceramide C (C26) [Golgi] + diglyceride (1-16:1, 2-16:1) [Golgi membrane] | several | 2.-.-.- | KEI1 [YDR367W] and AUR1 [YKL004W] | -
r_3486: IPC synthase (PI (1-18:0, 2-16:1) ceramide-3 (C26)) | ceramide-3 (C26) [Golgi] + 1-phosphatidyl-1D-myo-inositol (1-18:0, 2-16:1) [Golgi membrane] -> inositol-P-ceramide C (C26) [Golgi] + diglyceride (1-18:0, 2-16:1) [Golgi membrane] | several | 2.-.-.- | KEI1 [YDR367W] and AUR1 [YKL004W] | -
r_3487: IPC synthase (PI (1-18:1, 2-16:1) ceramide-3 (C26)) | ceramide-3 (C26) [Golgi] + 1-phosphatidyl-1D-myo-inositol (1-18:1, 2-16:1) [Golgi membrane] -> inositol-P-ceramide C (C26) [Golgi] + diglyceride (1-18:1, 2-16:1) [Golgi membrane] | several | 2.-.-.- | KEI1 [YDR367W] and AUR1 [YKL004W] | -
r_3488: IPC synthase (PI (1-16:0, 2-18:1) ceramide-3 (C26)) | ceramide-3 (C26) [Golgi] + 1-phosphatidyl-1D-myo-inositol (1-16:0, 2-18:1) [Golgi membrane] -> inositol-P-ceramide C (C26) [Golgi] + diglyceride (1-16:0, 2-18:1) [Golgi membrane] | several | 2.-.-.- | KEI1 [YDR367W] and AUR1 [YKL004W] | -
r_3489: IPC synthase (PI (1-16:1, 2-18:1) ceramide-3 (C26)) | ceramide-3 (C26) [Golgi] + 1-phosphatidyl-1D-myo-inositol (1-16:1, 2-18:1) [Golgi membrane] -> inositol-P-ceramide C (C26) [Golgi] + diglyceride (1-16:1, 2-18:1) [Golgi membrane] | several | 2.-.-.- | KEI1 [YDR367W] and AUR1 [YKL004W] | -
r_3490: IPC synthase (PI (1-18:0, 2-18:1) ceramide-3 (C26)) | ceramide-3 (C26) [Golgi] + 1-phosphatidyl-1D-myo-inositol (1-18:0, 2-18:1) [Golgi membrane] -> inositol-P-ceramide C (C26) [Golgi] + diglyceride (1-18:0, 2-18:1) [Golgi membrane] | several | 2.-.-.- | KEI1 [YDR367W] and AUR1 [YKL004W] | -
r_3491: IPC synthase (PI (1-18:1, 2-18:1) ceramide-3 (C26)) | ceramide-3 (C26) [Golgi] + 1-phosphatidyl-1D-myo-inositol (1-18:1, 2-18:1) [Golgi membrane] -> inositol-P-ceramide C (C26) [Golgi] + diglyceride (1-18:1, 2-18:1) [Golgi membrane] | several | 2.-.-.- | KEI1 [YDR367W] and AUR1 [YKL004W] | -
r_4073: ceramide-3 (C26) [Golgi] SLIME rxn | ceramide-3 (C26) [Golgi] -> 0.712194 ceramide backbone [Golgi] + 0.284483 C18:0 chain [cytoplasm] + 0.396698 C26:0 chain [cytoplasm] | several | - | - | -
r_1684: choline transport | choline [cell envelope] <-> choline [cytoplasm] | several | - | HNM1 [YGL077C] or PNS1 [YOR161C] | -
CHOLtu: Protein PNS1 (pH nine-sensitive protein 1) | choline [cytoplasm] <-> choline [extracellular] | several | - | PNS1 [YOR161C] | -
CHLt2: choline transport | choline [extracellular] + H+ [extracellular] -> choline [cytoplasm] + H+ [cytoplasm] | several | - | HNM1 [YGL077C] | -
CHRPL: chorismate pyruvate lyase | chorismate -> 4-hydroxybenzoate + pyruvate | cytoplasm | 4.1.3.40 | - | -
CMPN: CMP nucleosidase | CMP + H2O -> cytosine + ribose-5-phosphate | cytoplasm | 3.2.2.10 | - | -
CO2ter: CO2 transport | CO2 [cytoplasm] <-> CO2 [endoplasmic reticulum] | several | - | - | -
CO2tn: CO2 transport | CO2 [nucleus] <-> CO2 [cytoplasm] | several | - | - | -
CO2tp: CO2 transport | CO2 [cytoplasm] <-> CO2 [peroxisome] | several | - | - | -
CO2tm: CO2 transport | CO2 [cytoplasm] <-> CO2 [mitochondrion] | several | - | - | -
CO2t: CO2 transport | CO2 [cytoplasm] <-> CO2 [extracellular] | several | - | - | -
COAtr: coenzyme A transport | CoA [cytoplasm] <-> CoA [endoplasmic reticulum] | several | - | - | -
COAtn: coenzyme A transport | CoA [cytoplasm] <-> CoA [nucleus] | several | - | - | -
COAtp: coenzyme A transport | CoA [peroxisome] <-> CoA [cytoplasm] | several | - | - | -
CYTK1: cytidylate kinase (CMP) | ATP + CMP -> ADP + CDP | cytoplasm | 2.7.4.14, 2.7.4.25 | - | -
CDPtn: CDP transport | CDP [cytoplasm] <-> CDP [nucleus] | several | - | - | -
r_3539: CDP transport, cytoplasm-ER membrane | CDP [cytoplasm] <-> CDP [endoplasmic reticulum membrane] | several | - | - | -
CYTK2: cytidylate kinase (dCMP) | ATP + dCMP <-> ADP + dCDP | cytoplasm | 2.7.4.13, 2.7.4.14, 2.7.4.25 | - | -
DCDPtn: dCDP transport | dCDP [cytoplasm] <-> dCDP [nucleus] | several | - | - | -
ARAB_Dt: D-arabinose transport | D-arabinose [extracellular] <-> D-arabinose [cytoplasm] | several | - | HXT7 [YDR342C] or HXT4 [YHR092C] | -
ARAB1D1: D-arabinose 1-dehydrogenase (NAD) | D-arabinose + NAD -> D-arabinono-1,4-lactone + H+ + NADH | cytoplasm | 1.1.1.116 | ARA2 [YMR041C] | -
r_4491: arabinose reductase (D-arabinose) | D-arabinose + H+ + NADPH -> NADP(+) + D-arabinitol | cytoplasm | - | - | -
ABTDG: D-arabinitol:NAT 4-oxidoreductase | NAD + D-arabinitol -> D-xylulose + H+ + NADH | cytoplasm | 1.1.1.11 | - | -
E4Ptm: D-erythrose 4-phosphate transport | D-erythrose 4-phosphate [cytoplasm] <-> D-erythrose 4-phosphate [mitochondrion] | several | - | - | -
GAM6Pt: D-glucosamine 6-phosphate uniport | alpha-D-glucosamine 6-phosphate [extracellular] <-> alpha-D-glucosamine 6-phosphate [cytoplasm] | several | - | - | -
G6PDA: glucosamine-6-phosphate deaminase | alpha-D-glucosamine 6-phosphate + H2O -> ammonium + D-fructose 6-phosphate | cytoplasm | 3.5.99.6 | - | -
r_4394: D-tagatose 6-phosphate 4-epimerase | D-tagatofuranose 6-phosphate <-> D-fructose 6-phosphate | cytoplasm | - | - | -
SBT_Dt: D-sorbitol transport | D-glucitol [extracellular] <-> D-glucitol [cytoplasm] | several | - | HXT15 [YDL245C] or HXT13 [YEL069C] or HXT16 [YJR158W] or HXT17 [YNR072W] | -
XYLt: D-xylose transport | D-xylose [extracellular] <-> D-xylose [cytoplasm] | several | - | HXT4 [YHR092C] | -
ATPHs: ATP deamination | ATP + H+ + H2O -> ammonium + ITP | cytoplasm | 3.5.4.17, 3.5.4.18 | - | -
r_1724: ADP deamination | ADP + H+ + H2O -> ammonium + IDP | cytoplasm | - | - | -
DNADtn: deamino-NAD+ diffusion | deamido-NAD(+) [cytoplasm] <-> deamido-NAD(+) [nucleus] | several | - | - | -
DADNt4: deoxyadenosine transport | 2'-deoxyadenosine [extracellular] -> 2'-deoxyadenosine [cytoplasm] | several | - | - | -
DCYTt: deoxycytidine transport | deoxycytidine [extracellular] -> deoxycytidine [cytoplasm] | several | - | - | -
DGSNt: deoxyguanosine transport | 2'-deoxyguanosine [extracellular] -> 2'-deoxyguanosine [cytoplasm] | several | - | - | -
DINt: deoxyinosine transport | 2'-deoxyinosine [extracellular] -> 2'-deoxyinosine [cytoplasm] | several | - | - | -
DURIt: deoxyuridine transport | 2'-deoxyuridine [extracellular] -> 2'-deoxyuridine [cytoplasm] | several | - | FUI1 [YBL042C] | -
DURIK1: deoxyuridine kinase (ATP:deoxyuridine) | 2'-deoxyuridine + ATP -> ADP + dUMP + H+ | cytoplasm | 2.7.1.145, 2.7.1.21 | - | -
NTD1: 5'-nucleotidase (dUMP) | dUMP + H2O -> 2'-deoxyuridine + phosphate | cytoplasm | 3.1.3.5, 3.1.3.89 | - | -
DUMPtn: dUMP transport | dUMP [cytoplasm] <-> dUMP [nucleus] | several | - | - | -
DPCOAK: dephospho-CoA kinase | 3'-dephospho-CoA + ATP -> ADP + CoA + H+ | cytoplasm | 2.7.1.24 | - | -
DHFtm: dihydrofolate transport | dihydrofolic acid [cytoplasm] <-> dihydrofolic acid [mitochondrion] | several | - | - | -
DNTPPA: dihydroneopterin triphosphate pyrophosphatase | 7,8-dihydroneopterin 3'-triphosphate + H2O -> 7,8-dihydroneopterin 3'-phosphate + diphosphate + H+ | cytoplasm | 3.6.1.67 | - | -
DNMPPA: dihydroneopterin monophosphate dephosphorylase | 7,8-dihydroneopterin 3'-phosphate + H2O -> 7,8-dihydroneopterin + phosphate | cytoplasm | 3.6.-.- | GET3 [YDL100C] | -
DHNPTtm: dhnpt transport | 7,8-dihydroneopterin [cytoplasm] <-> 7,8-dihydroneopterin [mitochondrion] | several | 5.1.99. | - | -
DHPTtm: dihydropteroate transport | 7,8-dihydropteroate [cytoplasm] <-> 7,8-dihydropteroate [mitochondrion] | several | - | - | -
DHAPtm: dihydroxyacetone phosphate transport | dihydroxyacetone phosphate [mitochondrion] <-> dihydroxyacetone phosphate [cytoplasm] | several | - | - | -
MGSA: methylglyoxal synthase | dihydroxyacetone phosphate -> methylglyoxal + phosphate | cytoplasm | 4.2.3.3 | - | -
r_3535: dihydroxyacetone phosphate transport, cytoplasm-ER membrane | dihydroxyacetone phosphate [cytoplasm] <-> dihydroxyacetone phosphate [endoplasmic reticulum membrane] | several | - | - | -
r_3582: dihydroxyacetone phosphate transport, cytoplasm-lipid particle | dihydroxyacetone phosphate [cytoplasm] <-> dihydroxyacetone phosphate [lipid particle] | several | - | - | -
PPItx: diphosphate transport | diphosphate [cytoplasm] <-> diphosphate [peroxisome] | several | - | - | -
DOLP_ter: dolichol phosphate transport | dolichyl phosphate [cytoplasm] <-> dolichyl phosphate [endoplasmic reticulum] | several | - | - | -
r_4250: Dolichyl-diphosphate phosphohydrolase | H+ + H2O + Dolichyl diphosphate <-> dolichyl phosphate + phosphate | endoplasmic reticulum | 3.6.1.43 | CAX4 [YGR036C] | -
r_4253: dolichyl beta-D-glucosyl phosphate:D-Glc-alpha-(1->3)-D-Glc-alpha-(1->3)-D-Man-alpha-(1->2)-D-Man-alpha-(1->2)-D-Man-alpha-(1->3)-[D-Man-alpha-(1->2)-D-Man-alpha-(1->3)-[D-Man-alpha-(1->2)-D-Man-alpha-(1->6)]-D-Man-alpha-(1->6)]-D-Man-beta-(1->4)-D-GlcNAc-beta-(1->4)-D-GlcNAc-diphosphodolichol alpha-1,2-glucosyltransferase | H+ + Dolichyl beta-D-glucosyl phosphate + G10599 <-> dolichyl phosphate + G00008 | endoplasmic reticulum | 2.4.1.256 | DIE2 [YGR227W] | -
r_4313: Alpha-1,2-mannosyltransferase ALG9 (EC 2.4.1.259) (EC 2.4.1.261) (Asparagine-linked glycosylation protein 9) (Dol-P-Man:Man(6)GlcNAc(2)-PP-Dol alpha-1,2-mannosyltransferase) (Dol-P-Man:Man(8)GlcNAc(2)-PP-Dol alpha-1,2-mannosyltransferase) | dolichyl D-mannosyl phosphate + G10595 <-> dolichyl phosphate + G10596 | endoplasmic reticulum | 2.4.1.259, 2.4.1.261 | ALG9 [YNL219C] | -
r_4314: Alpha-1,2-mannosyltransferase ALG9 (EC 2.4.1.259) (EC 2.4.1.261) (Asparagine-linked glycosylation protein 9) (Dol-P-Man:Man(6)GlcNAc(2)-PP-Dol alpha-1,2-mannosyltransferase) (Dol-P-Man:Man(8)GlcNAc(2)-PP-Dol alpha-1,2-mannosyltransferase) | dolichyl D-mannosyl phosphate + G10597 <-> dolichyl phosphate + G00007 | endoplasmic reticulum | 2.4.1.259, 2.4.1.261 | ALG9 [YNL219C] | -
r_4316: Dol-P-Man:Man(7)GlcNAc(2)-PP-Dol alpha-1,6-mannosyltransferase (EC 2.4.1.260) (Asparagine-linked glycosylation protein 12) (Dolichyl-P-Man:Man(7)GlcNAc(2)-PP-dolichyl-alpha-1,6-mannosyltransferase) (Extracellular mutant protein 39) (Mannosyltransferase ALG12) | dolichyl D-mannosyl phosphate + G10596 <-> dolichyl phosphate + G10597 | endoplasmic reticulum | 2.4.1.260 | ALG12 [YNR030W] | -
r_4320: dolichyl beta-D-glucosyl phosphate:D-Man-alpha-(1->2)-D-Man-alpha-(1->2)-D-Man-alpha-(1->3)-[D-Man-alpha-(1->2)-D-Man-alpha-(1->3)-[D-Man-alpha-(1->2)-D-Man-alpha-(1->6)]-D-Man-alpha-(1->6)]-D-Man-beta-(1->4)-D-GlcNAc-beta-(1->4)-D-GlcNAc-diphosphodolichol alpha-1,3-glucosyltransferase | H+ + Dolichyl beta-D-glucosyl phosphate + G00007 <-> dolichyl phosphate + G10598 | endoplasmic reticulum | 2.4.1.267 | ALG6 [YOR002W] | -
r_4321: dolichyl beta-D-glucosyl phosphate:D-Glc-alpha-(1->3)-D-Man-alpha-(1->2)-D-Man-alpha-(1->2)-D-Man-alpha-(1->3)-[D-Man-alpha-(1->2)-D-Man-alpha-(1->3)-[D-Man-alpha-(1->2)-D-Man-alpha-(1->6)]-D-Man-alpha-(1->6)]-D-Man-beta-(1->4)-D-GlcNAc-beta-(1->4)-D-GlcNAc-diphosphodolichol alpha-1,3-glucosyltransferase | H+ + Dolichyl beta-D-glucosyl phosphate + G10598 <-> dolichyl phosphate + G10599 | endoplasmic reticulum | 2.4.1.265 | ALG8 [YOR067C] | -
r_4322: GPI mannosyltransferase 4 (EC 2.4.1.-) (GPI mannosyltransferase IV) (GPI-MT-IV) | dolichyl D-mannosyl phosphate + G00149 <-> dolichyl phosphate + H+ + G00140 | endoplasmic reticulum | 2.4.1.- | SMP3 [YOR149C] | -
r_4328: UDPglucose:dolichyl-phosphate beta-D-glucosyltransferase | dolichyl phosphate + UDP-D-glucose <-> 2 H+ + UDP + Dolichyl beta-D-glucosyl phosphate | endoplasmic reticulum | 2.4.1.117 | ALG5 [YPL227C] | -